Pathway: Fatty acid metabolism - Nodularia spumigena
KEGG pathway nsp01212
Organism: Nodularia spumigena (Prokaryotes > Bacteria > Cyanobacteriota > Nodularia)
Derived from the reference map by orthology, which does not show that the pathway is active here.
Class: Pathway map

## Reactions
* Acetyl-[acyl-carrier protein] + Malonyl-[acyl-carrier protein] => Acetoacetyl-[acp]. Acetyl-[acyl-carrier protein] + Malonyl-[acyl-carrier protein] <=> Acetoacetyl-[acp] + CO2 + Acyl-carrier protein (R04355, EC 2.3.1.179). Catalysed by 3-oxoacyl-[acyl-carrier-protein] synthase II: fabF (BMF81_04147).
* (3R)-3-Hydroxybutanoyl-[acyl-carrier protein] => But-2-enoyl-[acyl-carrier protein]. (3R)-3-Hydroxybutanoyl-[acyl-carrier protein] <=> But-2-enoyl-[acyl-carrier protein] + H2O (R04428, EC 4.2.1.59). Catalysed by 3-hydroxyacyl-[acyl-carrier-protein] dehydratase: fabZ (BMF81_01588).
* But-2-enoyl-[acyl-carrier protein] => Butyryl-[acp]. Butyryl-[acp] + NAD+ <=> But-2-enoyl-[acyl-carrier protein] + NADH + H+ (R04429, EC 1.3.1.9). Catalysed by enoyl-[acyl-carrier protein] reductase I: fabI (BMF81_03105).
* But-2-enoyl-[acyl-carrier protein] => Butyryl-[acp]. Butyryl-[acp] + NADP+ <=> But-2-enoyl-[acyl-carrier protein] + NADPH + H+ (R04430, EC 1.3.1.10). Catalysed by enoyl-[acyl-carrier protein] reductase I: fabI.
* Butyryl-[acp] + Malonyl-[acyl-carrier protein] => 3-Oxohexanoyl-[acp]. Butyryl-[acp] + Malonyl-[acyl-carrier protein] <=> 3-Oxohexanoyl-[acp] + CO2 + Acyl-carrier protein (R04952, EC 2.3.1.179). Catalysed by 3-oxoacyl-[acyl-carrier-protein] synthase II: fabF.
* (3R)-3-Hydroxyhexanoyl-[acyl-carrier protein] => trans-Hex-2-enoyl-[acp]. (3R)-3-Hydroxyhexanoyl-[acyl-carrier protein] <=> trans-Hex-2-enoyl-[acp] + H2O (R04954, EC 4.2.1.59). Catalysed by 3-hydroxyacyl-[acyl-carrier-protein] dehydratase: fabZ.
* trans-Hex-2-enoyl-[acp] => Hexanoyl-[acp]. Hexanoyl-[acp] + NAD+ <=> trans-Hex-2-enoyl-[acp] + NADH + H+ (R04955, EC 1.3.1.9). Catalysed by enoyl-[acyl-carrier protein] reductase I: fabI.
* trans-Hex-2-enoyl-[acp] => Hexanoyl-[acp]. Hexanoyl-[acp] + NADP+ <=> trans-Hex-2-enoyl-[acp] + NADPH + H+ (R04956, EC 1.3.1.10). Catalysed by enoyl-[acyl-carrier protein] reductase I: fabI.
* Hexanoyl-[acp] + Malonyl-[acyl-carrier protein] => 3-Oxooctanoyl-[acp]. Hexanoyl-[acp] + Malonyl-[acyl-carrier protein] <=> 3-Oxooctanoyl-[acp] + CO2 + Acyl-carrier protein (R04957, EC 2.3.1.179). Catalysed by 3-oxoacyl-[acyl-carrier-protein] synthase II: fabF.
* (3R)-3-Hydroxyoctanoyl-[acyl-carrier protein] => trans-Oct-2-enoyl-[acp]. (3R)-3-Hydroxyoctanoyl-[acyl-carrier protein] <=> trans-Oct-2-enoyl-[acp] + H2O (R04537, EC 4.2.1.59). Catalysed by 3-hydroxyacyl-[acyl-carrier-protein] dehydratase: fabZ.
* trans-Oct-2-enoyl-[acp] => Octanoyl-[acp]. Octanoyl-[acp] + NAD+ <=> trans-Oct-2-enoyl-[acp] + NADH + H+ (R04958, EC 1.3.1.9). Catalysed by enoyl-[acyl-carrier protein] reductase I: fabI.
* trans-Oct-2-enoyl-[acp] => Octanoyl-[acp]. Octanoyl-[acp] + NADP+ <=> trans-Oct-2-enoyl-[acp] + NADPH + H+ (R04959, EC 1.3.1.10). Catalysed by enoyl-[acyl-carrier protein] reductase I: fabI.
* Octanoyl-[acp] + Malonyl-[acyl-carrier protein] => 3-Oxodecanoyl-[acp]. Octanoyl-[acp] + Malonyl-[acyl-carrier protein] <=> 3-Oxodecanoyl-[acp] + CO2 + Acyl-carrier protein (R04960, EC 2.3.1.179). Catalysed by 3-oxoacyl-[acyl-carrier-protein] synthase II: fabF.
* (3R)-3-Hydroxydecanoyl-[acyl-carrier protein] => trans-Dec-2-enoyl-[acp]. (3R)-3-Hydroxydecanoyl-[acyl-carrier protein] <=> trans-Dec-2-enoyl-[acp] + H2O (R04535, EC 4.2.1.59). Catalysed by 3-hydroxyacyl-[acyl-carrier-protein] dehydratase: fabZ.
* trans-Dec-2-enoyl-[acp] => Decanoyl-[acp]. Decanoyl-[acp] + NAD+ <=> trans-Dec-2-enoyl-[acp] + NADH + H+ (R04961, EC 1.3.1.9). Catalysed by enoyl-[acyl-carrier protein] reductase I: fabI.
* trans-Dec-2-enoyl-[acp] => Decanoyl-[acp]. Decanoyl-[acp] + NADP+ <=> trans-Dec-2-enoyl-[acp] + NADPH + H+ (R04962, EC 1.3.1.10). Catalysed by enoyl-[acyl-carrier protein] reductase I: fabI.
* Decanoyl-[acp] + Malonyl-[acyl-carrier protein] => 3-Oxododecanoyl-[acp]. Decanoyl-[acp] + Malonyl-[acyl-carrier protein] <=> 3-Oxododecanoyl-[acp] + CO2 + Acyl-carrier protein (R04963, EC 2.3.1.179). Catalysed by 3-oxoacyl-[acyl-carrier-protein] synthase II: fabF.
* (3R)-3-Hydroxydodecanoyl-[acyl-carrier protein] => trans-Dodec-2-enoyl-[acp]. (3R)-3-Hydroxydodecanoyl-[acyl-carrier protein] <=> trans-Dodec-2-enoyl-[acp] + H2O (R04965, EC 4.2.1.59). Catalysed by 3-hydroxyacyl-[acyl-carrier-protein] dehydratase: fabZ.
* trans-Dodec-2-enoyl-[acp] => Dodecanoyl-[acyl-carrier protein]. Dodecanoyl-[acyl-carrier protein] + NAD+ <=> trans-Dodec-2-enoyl-[acp] + NADH + H+ (R04724, EC 1.3.1.9). Catalysed by enoyl-[acyl-carrier protein] reductase I: fabI.
* trans-Dodec-2-enoyl-[acp] => Dodecanoyl-[acyl-carrier protein]. Dodecanoyl-[acyl-carrier protein] + NADP+ <=> trans-Dodec-2-enoyl-[acp] + NADPH + H+ (R04725, EC 1.3.1.10). Catalysed by enoyl-[acyl-carrier protein] reductase I: fabI.
* Dodecanoyl-[acyl-carrier protein] + Malonyl-[acyl-carrier protein] => 3-Oxotetradecanoyl-[acp]. Dodecanoyl-[acyl-carrier protein] + Malonyl-[acyl-carrier protein] <=> 3-Oxotetradecanoyl-[acp] + CO2 + Acyl-carrier protein (R04726, EC 2.3.1.179). Catalysed by 3-oxoacyl-[acyl-carrier-protein] synthase II: fabF.
* (3R)-3-Hydroxytetradecanoyl-[acyl-carrier protein] => trans-Tetradec-2-enoyl-[acp]. (3R)-3-Hydroxytetradecanoyl-[acyl-carrier protein] <=> trans-Tetradec-2-enoyl-[acp] + H2O (R04568, EC 4.2.1.59). Catalysed by 3-hydroxyacyl-[acyl-carrier-protein] dehydratase: fabZ.
* trans-Tetradec-2-enoyl-[acp] => Tetradecanoyl-[acp]. Tetradecanoyl-[acp] + NAD+ <=> trans-Tetradec-2-enoyl-[acp] + NADH + H+ (R04966, EC 1.3.1.9). Catalysed by enoyl-[acyl-carrier protein] reductase I: fabI.
* trans-Tetradec-2-enoyl-[acp] => Tetradecanoyl-[acp]. Tetradecanoyl-[acp] + NADP+ <=> trans-Tetradec-2-enoyl-[acp] + NADPH + H+ (R04967, EC 1.3.1.10). Catalysed by enoyl-[acyl-carrier protein] reductase I: fabI.
* Tetradecanoyl-[acp] + Malonyl-[acyl-carrier protein] => 3-Oxohexadecanoyl-[acp]. Tetradecanoyl-[acp] + Malonyl-[acyl-carrier protein] <=> 3-Oxohexadecanoyl-[acp] + CO2 + Acyl-carrier protein (R04968, EC 2.3.1.179). Catalysed by 3-oxoacyl-[acyl-carrier-protein] synthase II: fabF.
* (3R)-3-Hydroxypalmitoyl-[acyl-carrier protein] => trans-Hexadec-2-enoyl-[acp]. (3R)-3-Hydroxypalmitoyl-[acyl-carrier protein] <=> trans-Hexadec-2-enoyl-[acp] + H2O (R04544, EC 4.2.1.59). Catalysed by 3-hydroxyacyl-[acyl-carrier-protein] dehydratase: fabZ.
* trans-Hexadec-2-enoyl-[acp] => Hexadecanoyl-[acp]. Hexadecanoyl-[acp] + NAD+ <=> trans-Hexadec-2-enoyl-[acp] + NADH + H+ (R04969, EC 1.3.1.9). Catalysed by enoyl-[acyl-carrier protein] reductase I: fabI.
* trans-Hexadec-2-enoyl-[acp] => Hexadecanoyl-[acp]. Hexadecanoyl-[acp] + NADP+ <=> trans-Hexadec-2-enoyl-[acp] + NADPH + H+ (R04970, EC 1.3.1.10). Catalysed by enoyl-[acyl-carrier protein] reductase I: fabI.
* Acetyl-CoA => Malonyl-CoA. ATP + Acetyl-CoA + HCO3- <=> ADP + Orthophosphate + Malonyl-CoA (R00742, EC 6.4.1.2). Catalysed by acetyl-CoA carboxylase, biotin carboxylase subunit: accC (BMF81_00160).
* Hexadecanoyl-[acp] => 3-Oxostearoyl-[acp]. Hexadecanoyl-[acp] + Malonyl-[acyl-carrier protein] <=> 3-Oxostearoyl-[acp] + Acyl-carrier protein + CO2 (R07762, EC 2.3.1.179). Catalysed by 3-oxoacyl-[acyl-carrier-protein] synthase II: fabF.
* (3R)-3-Hydroxyoctadecanoyl-[acyl-carrier protein] => (2E)-Octadecenoyl-[acp]. (3R)-3-Hydroxyoctadecanoyl-[acyl-carrier protein] <=> (2E)-Octadecenoyl-[acp] + H2O (R07764, EC 2.3.1.-, 4.2.1.-). Catalysed by 3-hydroxyacyl-[acyl-carrier-protein] dehydratase: fabZ.
* (2E)-Octadecenoyl-[acp] => Octadecanoyl-[acyl-carrier protein]. (2E)-Octadecenoyl-[acp] + NADH + H+ <=> Octadecanoyl-[acyl-carrier protein] + NAD+ (R07765, EC 1.3.1.9). Catalysed by enoyl-[acyl-carrier protein] reductase I: fabI.
